L_lactis_3A (DriesClose/Validation-PaRMMoSaHN): TRPSYN-PWY2
Organism: an organism or community that the file does not name
8 reactions and 8 genes.

reaction | equation | compartment | EC | gene rule | PMID
chorismate pyruvate-lyase (amino-accepting; anthranilate-forming) | NH3 + Chorismate -> H2O + H+ + Pyruvate + Anthranilate | cytosol | 4.1.3.27 | (EABAIN_07080 or EABAIN_07560) and EABAIN_07565 | -
N-(5-Phospho-D-ribosyl)anthranilate:pyrophosphate phosphoribosyl-transferase | PRPP + Anthranilate -> PPi + H+ + N-5-phosphoribosyl-anthranilate | cytosol | 2.4.2.18 | EABAIN_07555 | -
N-(5-Phospho-beta-D-ribosyl)anthranilate ketol-isomerase | N-5-phosphoribosyl-anthranilate <-> 1-(2-carboxyphenylamino)-1-deoxyribulose 5-phosphate | cytosol | 5.3.1.24 | EABAIN_07545 | -
1-(2-Carboxyphenylamino)-1-deoxy-D-ribulose-5-phosphate carboxy-lyase(cyclizing) | H+ + 1-(2-carboxyphenylamino)-1-deoxyribulose 5-phosphate -> H2O + CO2 + Indoleglycerol phosphate | cytosol | 4.1.1.48 | EABAIN_07550 | -
(1S,2R)-1-C-(indol-3-yl)glycerol 3-phosphate D-glyceraldehyde-3-phosphate-lyase | Indoleglycerol phosphate <-> indol + Glyceraldehyde3-phosphate | cytosol | 4.2.1.20 | EABAIN_07530 and EABAIN_07535 | -
L-serine hydro-lyase (adding indole; L-tryptophan-forming) | L-Serine + indol -> H2O + L-Tryptophan | cytosol | 4.2.1.20 | EABAIN_07530 and EABAIN_07535 | -
L-serine hydro-lyase [adding 1-C-(indol-3-yl)glycerol 3-phosphate; L-tryptophan and glyceraldehyde-3-phosphate-forming] | L-Serine + Indoleglycerol phosphate -> H2O + L-Tryptophan + Glyceraldehyde3-phosphate | cytosol | 4.2.1.20 | EABAIN_07530 and EABAIN_07535 | -
Chorismate pyruvate-lyase (amino-accepting) | L-Glutamine + Chorismate -> H+ + Pyruvate + L-Glutamate + Anthranilate | cytosol | 4.1.3.27 | (EABAIN_07080 or EABAIN_07560) and EABAIN_07565 | -